Novobiocin biosynthesis in Bacillus cereus NC7401
Subsystem of Path2Models BMID000000140263, a genome-scale metabolic model of Bacillus cereus NC7401. It holds 2 reactions and 5 genes.
The model assigns no subsystems; reactions are grouped by the KEGG pathway of their KEGG reaction, so a group may be only a fragment of its pathway. Arrows are two-way because the pipeline did not curate directions.

- 2-oxoglutarate + L-tyrosine zwitterion ⇌ 3-(4-hydroxyphenyl)pyruvate + L-glutamate in the intracellular. L-tyrosine:2-oxoglutarate aminotransferase (EC 2.6.1.1, 2.6.1.5, 2.6.1.57, 2.6.1.9), encoded by BCN_1529 or BCN_1498 or BCN_2809.
- prephenate + NAD(+) ⇌ NADH(2-) + CO(2) + 3-(4-hydroxyphenyl)pyruvate in the intracellular. Prephenate:NAD+ oxidoreductase(decarboxylating) (EC 1.3.1.12, 1.3.1.43, 1.3.1.52), encoded by BCN_2808 or MetaCyc_GJ71_2915_MONOMER.